Lipoic acid metabolism - Chlamydia muridarum Nigg3 CMUT3-5
KEGG pathway cmz00785
Organism: Chlamydia muridarum Nigg3 CMUT3-5 (Prokaryotes > Bacteria > Chlamydiota > Chlamydia)
Derived from the reference map by orthology, which does not show that the pathway is active here.
Class: Metabolism > Metabolism of cofactors and vitamins

Pyruvate oxidation, pyruvate => acetyl-CoA (module M00307, complete in this genome):
1) Pyruvate + Thiamin diphosphate => 2-(alpha-Hydroxyethyl)thiamine diphosphate. Pyruvate + Thiamin diphosphate <=> 2-(alpha-Hydroxyethyl)thiamine diphosphate + CO2 (R00014, EC 1.2.4.1). Catalysed by pyruvate dehydrogenase E1 component subunit alpha: TAC_02730; pyruvate dehydrogenase E1 component subunit beta: TAC_02735.
2) 2-(alpha-Hydroxyethyl)thiamine diphosphate + Enzyme N6-(lipoyl)lysine <=> [Dihydrolipoyllysine-residue acetyltransferase] S-acetyldihydrolipoyllysine + Thiamin diphosphate (R03270, EC 1.2.4.1). Catalysed by pyruvate dehydrogenase E1 component subunit alpha: TAC_02730; pyruvate dehydrogenase E1 component subunit beta: TAC_02735.
3) [Dihydrolipoyllysine-residue acetyltransferase] S-acetyldihydrolipoyllysine => Acetyl-CoA + Enzyme N6-(dihydrolipoyl)lysine. Acetyl-CoA + Enzyme N6-(dihydrolipoyl)lysine <=> CoA + [Dihydrolipoyllysine-residue acetyltransferase] S-acetyldihydrolipoyllysine (R02569, EC 2.3.1.12). Catalysed by pyruvate dehydrogenase E2 component (dihydrolipoyllysine-residue acetyltransferase): TAC_02740.
  Alternative to steps 1-3: Pyruvate => Acetyl-CoA. Pyruvate + CoA + NAD+ <=> Acetyl-CoA + CO2 + NADH + H+ (R00209, EC 1.2.1.104). Catalysed by pyruvate dehydrogenase E1 component subunit alpha: TAC_02730; pyruvate dehydrogenase E1 component subunit beta: TAC_02735; dihydrolipoyl dehydrogenase: TAC_04485; pyruvate dehydrogenase E2 component (dihydrolipoyllysine-residue acetyltransferase): TAC_02740.
4) Enzyme N6-(dihydrolipoyl)lysine <=> Enzyme N6-(lipoyl)lysine. Enzyme N6-(dihydrolipoyl)lysine + NAD+ <=> Enzyme N6-(lipoyl)lysine + NADH + H+ (R07618, EC 1.8.1.4). Catalysed by dihydrolipoyl dehydrogenase: TAC_04485.

Lipoic acid biosynthesis, plants and bacteria, octanoyl-ACP => dihydrolipoyl-E2/H (module M00881, partly present):
1) Octanoyl-[acp] => [Lipoyl-carrier protein E2]-N6-octanoyl-L-lysine. Reaction R12427. No gene is listed for this step.
2) [Lipoyl-carrier protein E2]-N6-octanoyl-L-lysine => Enzyme N6-(dihydrolipoyl)lysine. [Lipoyl-carrier protein E2]-N6-octanoyl-L-lysine + [Fe-S] cluster scaffold protein carrying a [4Fe-4S]2+ cluster + 2 S-Adenosyl-L-methionine + 2 Reduced [2Fe-2S] ferredoxin + 8 H+ <=> Enzyme N6-(dihydrolipoyl)lysine + [Fe-S] cluster scaffold protein + 2 Hydrogen sulfide + 4 Fe2+ + 2 L-Methionine + 2 5'-Deoxyadenosine + 2 Oxidized [2Fe-2S] ferredoxin (R12423, EC 2.8.1.8). Catalysed by lipoyl synthase: TAC_04490.
3) From the substrate of step 1: Octanoyl-[acp] => [Glycine cleavage system H]-N6-octanoyl-L-lysine. Reaction R12428. No gene is listed for this step.
4) [Glycine cleavage system H]-N6-octanoyl-L-lysine => Dihydrolipoylprotein. [Glycine cleavage system H]-N6-octanoyl-L-lysine + [Fe-S] cluster scaffold protein carrying a [4Fe-4S]2+ cluster + 2 S-Adenosyl-L-methionine + 2 Reduced [2Fe-2S] ferredoxin + 8 H+ <=> Dihydrolipoylprotein + [Fe-S] cluster scaffold protein + 2 Hydrogen sulfide + 4 Fe2+ + 2 L-Methionine + 2 5'-Deoxyadenosine + 2 Oxidized [2Fe-2S] ferredoxin (R12424, EC 2.8.1.8). Catalysed by lipoyl synthase: TAC_04490.

Further reactions:
  Dihydrolipoylprotein <=> Lipoylprotein. Dihydrolipoylprotein + NAD+ <=> Lipoylprotein + NADH + H+ (R03815, EC 1.8.1.4). Catalysed by dihydrolipoyl dehydrogenase: TAC_04485.
  2-Oxoglutarate + Thiamin diphosphate => 3-Carboxy-1-hydroxypropyl-ThPP. 2-Oxoglutarate + Thiamin diphosphate <=> 3-Carboxy-1-hydroxypropyl-ThPP + CO2 (R00621, EC 1.2.4.2). Catalysed by 2-oxoglutarate dehydrogenase E1 component: TAC_01700.
  3-Carboxy-1-hydroxypropyl-ThPP + Enzyme N6-(lipoyl)lysine <=> [Dihydrolipoyllysine-residue succinyltransferase] S-succinyldihydrolipoyllysine + Thiamin diphosphate (R03316, EC 1.2.4.2). Catalysed by 2-oxoglutarate dehydrogenase E1 component: TAC_01700.
  Links Thiamin diphosphate + 3-Methyl-2-oxobutanoic acid and 2-Methyl-1-hydroxypropyl-ThPP. 3-Methyl-2-oxobutanoic acid + Thiamin diphosphate <=> 2-Methyl-1-hydroxypropyl-ThPP + CO2 (R07599, EC 1.2.4.4). Catalysed by 2-oxoisovalerate dehydrogenase E1 component: TAC_03255.
  Links 2-Methyl-1-hydroxypropyl-ThPP + Enzyme N6-(lipoyl)lysine and Thiamin diphosphate + [Dihydrolipoyllysine-residue (2-methylpropanoyl)transferase] S-(2-methylpropanoyl)dihydrolipoyllysine. 2-Methyl-1-hydroxypropyl-ThPP + Enzyme N6-(lipoyl)lysine <=> [Dihydrolipoyllysine-residue (2-methylpropanoyl)transferase] S-(2-methylpropanoyl)dihydrolipoyllysine + Thiamin diphosphate (R07600, EC 1.2.4.4). Catalysed by 2-oxoisovalerate dehydrogenase E1 component: TAC_03255.
  Links Thiamin diphosphate + 4-Methyl-2-oxopentanoate and 3-Methyl-1-hydroxybutyl-ThPP. 4-Methyl-2-oxopentanoate + Thiamin diphosphate <=> 3-Methyl-1-hydroxybutyl-ThPP + CO2 (R07601, EC 1.2.4.4). Catalysed by 2-oxoisovalerate dehydrogenase E1 component: TAC_03255.
  Links 3-Methyl-1-hydroxybutyl-ThPP + Enzyme N6-(lipoyl)lysine and Thiamin diphosphate + [Dihydrolipoyllysine-residue (2-methylpropanoyl)transferase] S-(3-methylbutanoyl)dihydrolipoyllysine. 3-Methyl-1-hydroxybutyl-ThPP + Enzyme N6-(lipoyl)lysine <=> [Dihydrolipoyllysine-residue (2-methylpropanoyl)transferase] S-(3-methylbutanoyl)dihydrolipoyllysine + Thiamin diphosphate (R07602, EC 1.2.4.4). Catalysed by 2-oxoisovalerate dehydrogenase E1 component: TAC_03255.
  Links Thiamin diphosphate + (S)-3-Methyl-2-oxopentanoic acid and 2-Methyl-1-hydroxybutyl-ThPP. (S)-3-Methyl-2-oxopentanoic acid + Thiamin diphosphate <=> 2-Methyl-1-hydroxybutyl-ThPP + CO2 (R07603, EC 1.2.4.4). Catalysed by 2-oxoisovalerate dehydrogenase E1 component: TAC_03255.
  Links 2-Methyl-1-hydroxybutyl-ThPP + Enzyme N6-(lipoyl)lysine and Thiamin diphosphate + [Dihydrolipoyllysine-residue (2-methylpropanoyl)transferase] S-(2-methylbutanoyl)dihydrolipoyllysine. 2-Methyl-1-hydroxybutyl-ThPP + Enzyme N6-(lipoyl)lysine <=> [Dihydrolipoyllysine-residue (2-methylpropanoyl)transferase] S-(2-methylbutanoyl)dihydrolipoyllysine + Thiamin diphosphate (R07604, EC 1.2.4.4). Catalysed by 2-oxoisovalerate dehydrogenase E1 component: TAC_03255.
  [Dihydrolipoyllysine-residue succinyltransferase] S-glutaryldihydrolipoyllysine => Enzyme N6-(dihydrolipoyl)lysine + Glutaryl-CoA. Glutaryl-CoA + Enzyme N6-(dihydrolipoyl)lysine <=> CoA + [Dihydrolipoyllysine-residue succinyltransferase] S-glutaryldihydrolipoyllysine (R02571, EC 2.3.1.61). Catalysed by 2-oxoglutarate dehydrogenase E2 component (dihydrolipoamide succinyltransferase): TAC_01705, TAC_03575.
  [Dihydrolipoyllysine-residue succinyltransferase] S-succinyldihydrolipoyllysine => Succinyl-CoA + Enzyme N6-(dihydrolipoyl)lysine. Succinyl-CoA + Enzyme N6-(dihydrolipoyl)lysine <=> CoA + [Dihydrolipoyllysine-residue succinyltransferase] S-succinyldihydrolipoyllysine (R02570, EC 2.3.1.61). Catalysed by 2-oxoglutarate dehydrogenase E2 component (dihydrolipoamide succinyltransferase): TAC_01705, TAC_03575.

Other genes on the map:
  TAC_02920: glycine cleavage system H protein [K02437]

Modules complete in this genome:
  Pyruvate oxidation, pyruvate => acetyl-CoA (M00307)
